One subsystem of Path2Models BMID000000142564, a genome-scale metabolic model of Borrelia garinii NMJW1: 4 reactions and 2 genes.
The model assigns no subsystems; reactions are grouped by the KEGG pathway of their KEGG reaction, so a group may be only a fragment of its pathway. Arrows are two-way because the pipeline did not curate directions.

1. 2-Phospho-D-glycerate 2,3-phosphomutase, EC 5.4.2.1, 5.4.2.4
   3-phospho-D-glycerate <=> 2-phospho-D-glycerate  (intracellular)
   Genes: BgCN_0685

2. S-aminomethyldihydrolipoylprotein:(6S)-tetrahydrofolate aminomethyltransferase (ammonia-forming), EC 2.1.2.10
   NH4(+) + dihydrolipoylprotein + (6R)-5,10-methylenetetrahydrofolate <=> (6S)-5,6,7,8-tetrahydrofolate + S(8)-aminomethyldihydrolipoylprotein  (intracellular)
   Genes: BgCN_0621

3. 5,10-Methylenetetrahydrofolate:glycine hydroxymethyltransferase, EC 2.1.2.1
   (6R)-5,10-methylenetetrahydrofolate + H2O + glycine <=> L-serine + (6S)-5,6,7,8-tetrahydrofolate  (intracellular)
   Genes: BgCN_0621

4. L-Serine:glyoxylate aminotransferase, EC 2.6.1.45
   L-serine + glyoxylate <=> glycine + 3-hydroxypyruvate  (intracellular)
   Genes: BgCN_0621

Genes: BgCN_0685, BgCN_0621

Subsystem: Glycine, serine and threonine metabolism